One subsystem of Path2Models BMID000000141078, a genome-scale metabolic model of Sanguibacter keddieii (strain ATCC 51767 / DSM 10542 / NCFB 3025 / ST-74): 32 reactions and 47 genes.
The model assigns no subsystems; reactions are grouped by the KEGG pathway of their KEGG reaction, so a group may be only a fragment of its pathway. Arrows are two-way because the pipeline did not curate directions.

reaction | equation | compartment | EC | gene rule | PMID
D-fructose-1,6-bisphosphate D-glyceraldehyde-3-phosphate-lyase (glycerone-phosphate-forming) | D-fructofuranose 1,6-bisphosphate(4-) <=> D-glyceraldehyde 3-phosphate + glycerone phosphate | intracellular | 4.1.2.13 | Sked_01940 or Sked_02960 or Sked_35240 or MetaCyc_GHD3_193_MONOMER or MetaCyc_GHD3_295_MONOMER or MetaCyc_GHD3_3518_MONOMER | -
2-dehydro-3-deoxy-D-gluconate-6-phosphate D-glyceraldehyde-3-phosphate-lyase | pyruvate + D-glyceraldehyde 3-phosphate <=> 2-dehydro-3-deoxy-6-phosphonato-D-gluconate(3-) | intracellular | 4.1.2.-, 4.1.2.14 | Sked_27190 or MetaCyc_GHD3_2714_MONOMER | -
ATP:2-dehydro-3-deoxy-D-gluconate 6-phosphotransferase | H(+) + 2-dehydro-3-deoxy-6-phosphonato-D-gluconate(3-) + ADP <=> ATP + 2-dehydro-3-deoxy-D-gluconate | intracellular | 2.7.1.45 | Sked_27180 | -
6-Phospho-D-gluconate hydro-lyase(2-dehydro-3-deoxy-6-phospho-D-gluconate-forming) | H2O + 2-dehydro-3-deoxy-6-phosphonato-D-gluconate(3-) <=> 6-phosphonatooxy-D-gluconate | intracellular | 4.2.1.12 | MetaCyc_GHD3_1062_MONOMER | -
6-phospho-D-gluconate:NADP+ 2-oxidoreductase (decarboxylating) | CO(2) + D-ribulose 5-phosphate(2-) + NADPH <=> 6-phosphonatooxy-D-gluconate + NADP(+) | intracellular | 1.1.1.-, 1.1.1.44 | Sked_00030 or Sked_16410 or MetaCyc_GHD3_3_MONOMER or MetaCyc_GHD3_1638_MONOMER | -
6-Phospho-D-glucono-1,5-lactone lactonohydrolase | H2O + 6-O-phosphono-D-glucono-1,5-lactone <=> H(+) + 6-phosphonatooxy-D-gluconate | intracellular | 3.1.1.31 | Sked_19980 or MetaCyc_GHD3_1994_MONOMER | -
ATP:D-Gluconate 6-phosphotransferase | H(+) + 6-phosphonatooxy-D-gluconate + ADP <=> ATP + D-gluconate | intracellular | 2.7.1.12 | Sked_07740 | -
D-gluconate:NADP+ 2-oxidoreductase | H(+) + 2-dehydro-D-gluconate + NADPH <=> D-gluconate + NADP(+) | intracellular | 1.1.1.215 | MetaCyc_GHD3_2295_MONOMER | -
D-Glucono-1,5-lactone lactonohydrolase | H2O + D-glucono-1,5-lactone <=> H(+) + D-gluconate | intracellular | 3.1.1.17 | MetaCyc_GHD3_3684_MONOMER | -
D-glucose-6-phosphate:NADP+ 1-oxidoreductase | H(+) + 6-O-phosphono-D-glucono-1,5-lactone + NADPH <=> NADP(+) + beta-D-glucose 6-phosphate(2-) | intracellular | 1.1.1.49 | Sked_19960 or MetaCyc_GHD3_1992_MONOMER | -
alpha-D-Glucose 6-phosphate ketol-isomerase | alpha-D-glucose 6-phosphate(2-) <=> beta-D-glucose 6-phosphate(2-) | intracellular | 5.1.3.15, 5.3.1.9 | Sked_05060 or Sked_22010 | -
6-phospho-D-gluconate:NADP+ 2-oxidoreductase | H(+) + 6-phospho-2-dehydro-D-gluconate(3-) + NADPH <=> 6-phosphonatooxy-D-gluconate + NADP(+) | intracellular | 1.1.1.43 | MetaCyc_GHD3_2295_MONOMER | -
beta-D-Glucose:NADP+ 1-oxoreductase | H(+) + D-glucono-1,5-lactone + NADPH <=> beta-D-glucose + NADP(+) | intracellular | 1.1.1.119, 1.1.1.47 | MetaCyc_GHD3_3032_MONOMER | -
2-deoxy-D-ribose-5-phosphate acetaldehyde-lyase (D-glyceraldehyde-3-phosphate-forming) | D-glyceraldehyde 3-phosphate + acetaldehyde <=> 2-deoxy-D-ribofuranose 5-phosphate(2-) | intracellular | 4.1.2.4 | Sked_25660 or MetaCyc_GHD3_2561_MONOMER | -
R02750 | H(+) + 2-deoxy-D-ribofuranose 5-phosphate(2-) + ADP <=> ATP + Deoxyribose | intracellular | 2.7.1.15 | Sked_01080 | -
2-deoxy-D-ribose 1-phosphate 1,5-phosphomutase | 2-deoxy-alpha-D-ribose 1-phosphate(2-) <=> 2-deoxy-D-ribofuranose 5-phosphate(2-) | intracellular | 5.4.2.7 | MetaCyc_GHD3_2554_MONOMER | -
Sedoheptulose-7-phosphate:D-glyceraldehyde-3-phosphate glycolaldehyde transferase | sedoheptulose 7-phosphate(2-) + D-glyceraldehyde 3-phosphate <=> D-xylulose 5-phosphate(2-) + D-ribose 5-phosphate | intracellular | 2.2.1.1 | Sked_19940 or MetaCyc_GHD3_1990_MONOMER | -
ATP:D-ribose-5-phosphate diphosphotransferase | H(+) + AMP + 5-phosphoribosyl diphosphate <=> ATP + D-ribose 5-phosphate | intracellular | 2.7.6.1 | Sked_30170 or MetaCyc_GHD3_3012_MONOMER | -
ATP:D-ribose 5-phosphotransferase | H(+) + ADP + D-ribose 5-phosphate <=> ATP + beta-D-ribose | intracellular | 2.7.1.15 | Sked_01080 | -
D-ribose-5-phosphate aldose-ketose-isomerase | D-ribulose 5-phosphate(2-) <=> D-ribose 5-phosphate | intracellular | 5.3.1.20, 5.3.1.6 | Sked_24510 or MetaCyc_GHD3_2447_MONOMER | -
D-Ribose 1,5-phosphomutase | alpha-D-ribose 1-phosphate(2-) <=> D-ribose 5-phosphate | intracellular | 5.4.2.2, 5.4.2.7 | Sked_01520 | -
D-Ribulose-5-phosphate 3-epimerase | D-xylulose 5-phosphate(2-) <=> D-ribulose 5-phosphate(2-) | intracellular | 5.1.3.1 | Sked_18110 or MetaCyc_GHD3_1808_MONOMER | -
D-Fructose 6-phosphate:D-glyceraldehyde-3-phosphate glycolaldehyde transferase | D-xylulose 5-phosphate(2-) + D-erythrose 4-phosphate(2-) <=> D-glyceraldehyde 3-phosphate + beta-D-fructofuranose 6-phosphate(2-) | intracellular | 2.2.1.1 | Sked_19940 or MetaCyc_GHD3_1990_MONOMER | -
sedoheptulose-7-phosphate:D-glyceraldehyde-3-phosphate glyceronetransferase | D-erythrose 4-phosphate(2-) + beta-D-fructofuranose 6-phosphate(2-) <=> sedoheptulose 7-phosphate(2-) + D-glyceraldehyde 3-phosphate | intracellular | 2.2.1.2 | Sked_19950 or MetaCyc_GHD3_1991_MONOMER | -
D-Xylulose 5-phosphate D-glyceraldehyde-3-phosphate-lyase (adding phosphate; acetyl-phosphate-forming) | H2O + acetyl phosphate(2-) + D-glyceraldehyde 3-phosphate <=> D-xylulose 5-phosphate(2-) + phosphate | intracellular | 4.1.2.22, 4.1.2.9 | MetaCyc_GHD3_2844_MONOMER | -
ATP:D-fructose-6-phosphate 1-phosphotransferase | H(+) + D-fructofuranose 1,6-bisphosphate(4-) + ADP <=> ATP + beta-D-fructofuranose 6-phosphate(2-) | intracellular | 2.7.1.11 | Sked_20200 or Sked_02970 or MetaCyc_GHD3_2016_MONOMER | -
alpha-D-Glucose 6-phosphate ketol-isomerase | beta-D-fructofuranose 6-phosphate(2-) <=> alpha-D-glucose 6-phosphate(2-) | intracellular | 5.3.1.9 | Sked_05060 or MetaCyc_GHD3_504_MONOMER | -
ADP:D-fructose-6-phosphate 1-phosphotransferase | H(+) + AMP + D-fructofuranose 1,6-bisphosphate(4-) <=> ADP + beta-D-fructofuranose 6-phosphate(2-) | intracellular | 2.7.1.146 | Sked_02970 or Sked_20200 | -
D-Fructose-1,6-bisphosphate 1-phosphohydrolase | H2O + D-fructofuranose 1,6-bisphosphate(4-) <=> beta-D-fructofuranose 6-phosphate(2-) + phosphate | intracellular | 3.1.3.11 | Sked_02970 or Sked_20200 or MetaCyc_GHD3_1606_MONOMER | -
ATP:(R)-glycerate 2-phosphotransferase | H(+) + 2-phospho-D-glycerate + ADP <=> D-glycerate + ATP | intracellular | 2.7.1.165, 2.7.1.31 | MetaCyc_GHD3_1556_MONOMER or MetaCyc_GHD3_2623_MONOMER | -
ATP:2-dehydro-D-gluconate 6-phosphate | H(+) + 6-phospho-2-dehydro-D-gluconate(3-) + ADP <=> ATP + 2-dehydro-D-gluconate | intracellular | 2.7.1.13 | - | -
D-glucose:acceptor 1-oxidoreductase | AH2 + D-glucono-1,5-lactone <=> D-glucopyranose + an oxidized electron acceptor | intracellular | 1.1.99.10, 1.1.99.35 | MetaCyc_GHD3_3032_MONOMER | -

Subsystem: Pentose phosphate pathway